# Biosynthesis of secondary metabolites - Candidatus Lucifugimonas marina
KEGG pathway lmaj01110
Organism: Candidatus Lucifugimonas marina (Prokaryotes > Bacteria > Chloroflexota > Lucifugimonas)
Derived from the reference map by orthology, which does not show that the pathway is active here.
Only part of this genome's gene assignments is listed here.
Class: Pathway map

Valine/isoleucine biosynthesis, pyruvate => valine / 2-oxobutanoate => isoleucine (module M00019, complete in this genome)
Step 1: Pyruvate <=> (S)-2-Acetolactate. (S)-2-Acetolactate + CO2 <=> 2 Pyruvate (R00226, EC 2.2.1.6). Catalysed by acetolactate synthase I/III small subunit: ilvN (GKN94_10855).
Step 2: (S)-2-Acetolactate <=> 3-Hydroxy-3-methyl-2-oxobutanoic acid (R05071, EC 1.1.1.86). Catalysed by ketol-acid reductoisomerase: ilvC (GKN94_10850).
Step 3: 3-Hydroxy-3-methyl-2-oxobutanoic acid <=> (R)-2,3-Dihydroxy-3-methylbutanoate. (R)-2,3-Dihydroxy-3-methylbutanoate + NADP+ <=> 3-Hydroxy-3-methyl-2-oxobutanoic acid + NADPH + H+ (R04440, EC 1.1.1.86). Catalysed by ketol-acid reductoisomerase: ilvC.
Alternative to steps 2-3: (S)-2-Acetolactate => (R)-2,3-Dihydroxy-3-methylbutanoate. (R)-2,3-Dihydroxy-3-methylbutanoate + NADP+ <=> (S)-2-Acetolactate + NADPH + H+ (R04439, EC 1.1.1.86). Catalysed by ketol-acid reductoisomerase: ilvC.
Step 4: (R)-2,3-Dihydroxy-3-methylbutanoate <=> 3-Methyl-2-oxobutanoic acid. (R)-2,3-Dihydroxy-3-methylbutanoate <=> 3-Methyl-2-oxobutanoic acid + H2O (R04441, EC 4.2.1.9). Catalysed by dihydroxy-acid dehydratase: ilvD (GKN94_03545).
Step 5: 3-Methyl-2-oxobutanoic acid <=> L-Valine. Reaction R01214.
Step 6: New starting compound: 2-Oxobutanoate <=> (S)-2-Aceto-2-hydroxybutanoate. Pyruvate + 2-Oxobutanoate <=> (S)-2-Aceto-2-hydroxybutanoate + CO2 (R08648, EC 2.2.1.6). Catalysed by acetolactate synthase I/III small subunit: ilvN.
Step 7: (S)-2-Aceto-2-hydroxybutanoate <=> (R)-3-Hydroxy-3-methyl-2-oxopentanoate (R05069, EC 1.1.1.86). Catalysed by ketol-acid reductoisomerase: ilvC.
Step 8: (R)-3-Hydroxy-3-methyl-2-oxopentanoate <=> (R)-2,3-Dihydroxy-3-methylpentanoate. (R)-2,3-Dihydroxy-3-methylpentanoate + NADP+ <=> (R)-3-Hydroxy-3-methyl-2-oxopentanoate + NADPH + H+ (R05068, EC 1.1.1.86). Catalysed by ketol-acid reductoisomerase: ilvC.
Step 9: (R)-2,3-Dihydroxy-3-methylpentanoate <=> (S)-3-Methyl-2-oxopentanoic acid. (R)-2,3-Dihydroxy-3-methylpentanoate <=> (S)-3-Methyl-2-oxopentanoic acid + H2O (R05070, EC 4.2.1.9). Catalysed by dihydroxy-acid dehydratase: ilvD.
Step 10: (S)-3-Methyl-2-oxopentanoic acid <=> L-Isoleucine. Reaction R02199.

Histidine biosynthesis, PRPP => histidine (module M00026, complete in this genome)
Step 1: 5-Phospho-alpha-D-ribose 1-diphosphate <=> 1-(5-Phospho-D-ribosyl)-ATP. 1-(5-Phospho-D-ribosyl)-ATP + Diphosphate <=> ATP + 5-Phospho-alpha-D-ribose 1-diphosphate (R01071, EC 2.4.2.17). Catalysed by ATP phosphoribosyltransferase: hisG (GKN94_06660).
Step 2: 1-(5-Phospho-D-ribosyl)-ATP <=> Phosphoribosyl-AMP. Reaction R04035.
Step 3: Phosphoribosyl-AMP <=> 5-(5-Phospho-D-ribosylaminoformimino)-1-(5-phosphoribosyl)-imidazole-4-carboxamide. Reaction R04037.
Step 4: 5-(5-Phospho-D-ribosylaminoformimino)-1-(5-phosphoribosyl)-imidazole-4-carboxamide <=> N-(5'-Phospho-D-1'-ribulosylformimino)-5-amino-1-(5''-phospho-D-ribosyl)-4-imidazolecarboxamide (R04640, EC 5.3.1.16). Catalysed by phosphoribosylformimino-5-aminoimidazole carboxamide ribotide isomerase: hisA (GKN94_10660).
Step 5: N-(5'-Phospho-D-1'-ribulosylformimino)-5-amino-1-(5''-phospho-D-ribosyl)-4-imidazolecarboxamide <=> D-erythro-1-(Imidazol-4-yl)glycerol 3-phosphate. N-(5'-Phospho-D-1'-ribulosylformimino)-5-amino-1-(5''-phospho-D-ribosyl)-4-imidazolecarboxamide + L-Glutamine <=> D-erythro-1-(Imidazol-4-yl)glycerol 3-phosphate + 1-(5'-Phosphoribosyl)-5-amino-4-imidazolecarboxamide + L-Glutamate (R04558, EC 4.3.2.10). Catalysed by imidazole glycerol-phosphate synthase subunit HisF: hisF (GKN94_10670); imidazole glycerol-phosphate synthase subunit HisH: hisH (GKN94_10655).
Step 6: D-erythro-1-(Imidazol-4-yl)glycerol 3-phosphate <=> 3-(Imidazol-4-yl)-2-oxopropyl phosphate. D-erythro-1-(Imidazol-4-yl)glycerol 3-phosphate <=> 3-(Imidazol-4-yl)-2-oxopropyl phosphate + H2O (R03457, EC 4.2.1.19). Catalysed by imidazoleglycerol-phosphate dehydratase: hisB (GKN94_06645).
Step 7: 3-(Imidazol-4-yl)-2-oxopropyl phosphate <=> L-Histidinol phosphate. L-Histidinol phosphate + 2-Oxoglutarate <=> 3-(Imidazol-4-yl)-2-oxopropyl phosphate + L-Glutamate (R03243, EC 2.6.1.9). Catalysed by histidinol-phosphate aminotransferase: hisC (GKN94_06650).
Step 8: L-Histidinol phosphate <=> L-Histidinol. Reaction R03013.
Step 9: L-Histidinol <=> L-Histidinal. L-Histidinol + NAD+ <=> L-Histidinal + NADH + H+ (R03012, EC 1.1.1.23). Catalysed by histidinol dehydrogenase: hisD (GKN94_06655).
Step 10: L-Histidinal <=> L-Histidine. L-Histidinal + H2O + NAD+ <=> L-Histidine + NADH + H+ (R01163, EC 1.1.1.23). Catalysed by histidinol dehydrogenase: hisD.

Shikimate pathway, phosphoenolpyruvate + erythrose-4P => chorismate (module M00022, complete in this genome)
Step 1: Phosphoenolpyruvate + D-Erythrose 4-phosphate <=> 2-Dehydro-3-deoxy-D-arabino-heptonate 7-phosphate. Phosphoenolpyruvate + D-Erythrose 4-phosphate + H2O <=> 2-Dehydro-3-deoxy-D-arabino-heptonate 7-phosphate + Orthophosphate (R01826, EC 2.5.1.54). Catalysed by 3-deoxy-7-phosphoheptulonate synthase: GKN94_02175.
Step 2: 2-Dehydro-3-deoxy-D-arabino-heptonate 7-phosphate <=> 3-Dehydroquinate. 2-Dehydro-3-deoxy-D-arabino-heptonate 7-phosphate <=> 3-Dehydroquinate + Orthophosphate (R03083, EC 4.2.3.4). Catalysed by 3-dehydroquinate synthase: aroB (GKN94_06745).
Step 3: 3-Dehydroquinate <=> 3-Dehydroshikimate. Reaction R03084.
Step 4: 3-Dehydroshikimate <=> Shikimate. Shikimate + NADP+ <=> 3-Dehydroshikimate + NADPH + H+ (R02413, EC 1.1.1.25). Catalysed by shikimate dehydrogenase: aroE (GKN94_06760).
Step 5: Shikimate <=> Shikimate 3-phosphate. Reaction R02412.
Step 6: Shikimate 3-phosphate <=> 5-O-(1-Carboxyvinyl)-3-phosphoshikimate. Phosphoenolpyruvate + Shikimate 3-phosphate <=> Orthophosphate + 5-O-(1-Carboxyvinyl)-3-phosphoshikimate (R03460, EC 2.5.1.19). Catalysed by 3-phosphoshikimate 1-carboxyvinyltransferase: aroA (GKN94_06980).
Step 7: 5-O-(1-Carboxyvinyl)-3-phosphoshikimate <=> Chorismate. 5-O-(1-Carboxyvinyl)-3-phosphoshikimate <=> Chorismate + Orthophosphate (R01714, EC 4.2.3.5). Catalysed by chorismate synthase: aroC (GKN94_06755).

Lysine biosynthesis, DAP aminotransferase pathway, aspartate => lysine (module M00527, complete in this genome)
Step 1: L-Aspartate <=> 4-Phospho-L-aspartate. Reaction R00480.
Step 2: 4-Phospho-L-aspartate <=> L-Aspartate 4-semialdehyde. Reaction R02291.
Step 3: L-Aspartate 4-semialdehyde <=> (2S,4S)-4-Hydroxy-2,3,4,5-tetrahydrodipicolinate. L-Aspartate 4-semialdehyde + Pyruvate <=> (2S,4S)-4-Hydroxy-2,3,4,5-tetrahydrodipicolinate + H2O (R10147, EC 4.3.3.7). Catalysed by 4-hydroxy-tetrahydrodipicolinate synthase: GKN94_02280.
Step 4: (2S,4S)-4-Hydroxy-2,3,4,5-tetrahydrodipicolinate <=> 2,3,4,5-Tetrahydrodipicolinate. Reaction R04198 or R04199.
Step 5: 2,3,4,5-Tetrahydrodipicolinate <=> LL-2,6-Diaminoheptanedioate. LL-2,6-Diaminoheptanedioate + 2-Oxoglutarate <=> 2,3,4,5-Tetrahydrodipicolinate + L-Glutamate + H2O (R07613, EC 2.6.1.83). Catalysed by LL-diaminopimelate aminotransferase: GKN94_06575.
Step 6: LL-2,6-Diaminoheptanedioate <=> meso-2,6-Diaminoheptanedioate (R02735, EC 5.1.1.7). Catalysed by diaminopimelate epimerase: GKN94_06580.
Step 7: meso-2,6-Diaminoheptanedioate <=> L-Lysine. meso-2,6-Diaminoheptanedioate <=> L-Lysine + CO2 (R00451, EC 4.1.1.20). Catalysed by diaminopimelate decarboxylase: lysA (GKN94_01345).

Leucine biosynthesis, 2-oxoisovalerate => 2-oxoisocaproate (module M00432, complete in this genome)
Step 1: 3-Methyl-2-oxobutanoic acid + Acetyl-CoA <=> alpha-Isopropylmalate. Reaction R01213.
Step 2: alpha-Isopropylmalate <=> (2R,3S)-3-Isopropylmalate. alpha-Isopropylmalate <=> 2-Isopropylmaleate + H2O (R03968, EC 4.2.1.33). Catalysed by 3-isopropylmalate/(R)-2-methylmalate dehydratase large subunit: leuC (GKN94_10840); 3-isopropylmalate/(R)-2-methylmalate dehydratase small subunit: leuD (GKN94_10830). Then: (2R,3S)-3-Isopropylmalate <=> 2-Isopropylmaleate + H2O (R04001, EC 4.2.1.33). Catalysed by 3-isopropylmalate/(R)-2-methylmalate dehydratase large subunit: leuC; 3-isopropylmalate/(R)-2-methylmalate dehydratase small subunit: leuD.
Step 3: (2R,3S)-3-Isopropylmalate => 4-Methyl-2-oxopentanoate. (2R,3S)-3-Isopropylmalate + NAD+ <=> (2S)-2-Isopropyl-3-oxosuccinate + NADH + H+ (R04426, EC 1.1.1.85). Catalysed by 3-isopropylmalate dehydrogenase: leuB (GKN94_10825). Then: 4-Methyl-2-oxopentanoate + CO2 <=> (2S)-2-Isopropyl-3-oxosuccinate (R01652). Non-enzymatic.

Heme biosynthesis, archaea, siroheme => heme (module M00847, complete in this genome)
Step 1: Siroheme <=> 12,18-Didecarboxysiroheme. Reaction R12000.
Step 2: 12,18-Didecarboxysiroheme <=> Fe-coproporphyrin III (R12001). Catalysed by Fe-coproporphyrin III synthase: GKN94_05835.
Step 3: Fe-coproporphyrin III <=> Heme. Fe-coproporphyrin III + 2 S-Adenosyl-L-methionine <=> Heme + 2 CO2 + 2 5'-Deoxyadenosine + 2 L-Methionine (R12002, EC 1.3.98.6). Catalysed by AdoMet-dependent heme synthase: GKN94_05840.

C5 isoprenoid biosynthesis, non-mevalonate pathway (module M00096, partly present)
Step 1: D-Glyceraldehyde 3-phosphate + Pyruvate <=> 1-Deoxy-D-xylulose 5-phosphate. Reaction R05636.
Step 2: 1-Deoxy-D-xylulose 5-phosphate <=> 2-C-Methyl-D-erythritol 4-phosphate. Reaction R05688.
Step 3: 2-C-Methyl-D-erythritol 4-phosphate <=> 4-(Cytidine 5'-diphospho)-2-C-methyl-D-erythritol. 2-C-Methyl-D-erythritol 4-phosphate + CTP <=> 4-(Cytidine 5'-diphospho)-2-C-methyl-D-erythritol + Diphosphate (R05633, EC 2.7.7.60). Catalysed by 2-C-methyl-D-erythritol 4-phosphate cytidylyltransferase / 2-C-methyl-D-erythritol 2,4-cyclodiphosphate synthase: ispD (GKN94_10255).
Step 4: 4-(Cytidine 5'-diphospho)-2-C-methyl-D-erythritol <=> 2-Phospho-4-(cytidine 5'-diphospho)-2-C-methyl-D-erythritol. 4-(Cytidine 5'-diphospho)-2-C-methyl-D-erythritol + ATP <=> 2-Phospho-4-(cytidine 5'-diphospho)-2-C-methyl-D-erythritol + ADP (R05634, EC 2.7.1.148). Catalysed by 4-diphosphocytidyl-2-C-methyl-D-erythritol kinase: ispE (GKN94_07180).
Step 5: 2-Phospho-4-(cytidine 5'-diphospho)-2-C-methyl-D-erythritol <=> 2-C-Methyl-D-erythritol 2,4-cyclodiphosphate. 2-Phospho-4-(cytidine 5'-diphospho)-2-C-methyl-D-erythritol <=> 2-C-Methyl-D-erythritol 2,4-cyclodiphosphate + CMP (R05637, EC 4.6.1.12). Catalysed by 2-C-methyl-D-erythritol 4-phosphate cytidylyltransferase / 2-C-methyl-D-erythritol 2,4-cyclodiphosphate synthase: ispD.
Step 6: 2-C-Methyl-D-erythritol 2,4-cyclodiphosphate <=> 1-Hydroxy-2-methyl-2-butenyl 4-diphosphate. 2-C-Methyl-D-erythritol 2,4-cyclodiphosphate + 2 Reduced ferredoxin <=> 1-Hydroxy-2-methyl-2-butenyl 4-diphosphate + H2O + 2 Oxidized ferredoxin (R08689, EC 1.17.7.1). Catalysed by (E)-4-hydroxy-3-methylbut-2-enyl-diphosphate synthase: ispG (GKN94_04820). Alternatively: 1-Hydroxy-2-methyl-2-butenyl 4-diphosphate + H2O + Oxidized flavodoxin <=> 2-C-Methyl-D-erythritol 2,4-cyclodiphosphate + Reduced flavodoxin (R10859, EC 1.17.7.3). Catalysed by (E)-4-hydroxy-3-methylbut-2-enyl-diphosphate synthase: ispG.
Step 7: 1-Hydroxy-2-methyl-2-butenyl 4-diphosphate <=> Isopentenyl diphosphate. 1-Hydroxy-2-methyl-2-butenyl 4-diphosphate + 2 Reduced ferredoxin + 2 H+ <=> Isopentenyl diphosphate + 2 Oxidized ferredoxin + H2O (R05884, EC 1.17.7.4). Catalysed by 4-hydroxy-3-methylbut-2-en-1-yl diphosphate reductase: ispH (GKN94_05130).
Step 8: Isopentenyl diphosphate <=> Dimethylallyl diphosphate. Reaction R01123.

Glyoxylate cycle (module M00012, partly present)
Step 1: Acetyl-CoA + Oxaloacetate <=> Citrate. Citrate + CoA <=> Acetyl-CoA + H2O + Oxaloacetate (R00351, EC 2.3.3.5). Catalysed by 2-methylcitrate synthase: GKN94_00470.
Step 2: Citrate <=> cis-Aconitate. Citrate <=> cis-Aconitate + H2O (R01325, EC 4.2.1.3). Catalysed by aconitate hydratase A / 2-methylisocitrate dehydratase: acnA (GKN94_05005).
Step 3: cis-Aconitate <=> Isocitrate. Isocitrate <=> cis-Aconitate + H2O (R01900, EC 4.2.1.3). Catalysed by aconitate hydratase A / 2-methylisocitrate dehydratase: acnA.
Step 4: Isocitrate <=> Glyoxylate. Reaction R00479.
Step 5: Acetyl-CoA + Glyoxylate => (S)-Malate. Reaction R00472 or R00473 then R10612.
Step 6: (S)-Malate <=> Oxaloacetate. (S)-Malate + NAD+ <=> Oxaloacetate + NADH + H+ (R00342, EC 1.1.1.37). Catalysed by malate dehydrogenase: mdh (GKN94_05730).

Siroheme biosynthesis, glutamyl-tRNA => siroheme (module M00846, partly present)
Step 1: L-Glutamyl-tRNA(Glu) <=> (S)-4-Amino-5-oxopentanoate. Reaction R04109.
Step 2: (S)-4-Amino-5-oxopentanoate <=> 5-Aminolevulinate. Reaction R02272.
Step 3: 5-Aminolevulinate <=> Porphobilinogen. 2 5-Aminolevulinate <=> Porphobilinogen + 2 H2O (R00036, EC 4.2.1.24). Catalysed by porphobilinogen synthase: hemB (GKN94_10355).
Step 4: Porphobilinogen <=> Hydroxymethylbilane. 4 Porphobilinogen + H2O <=> Hydroxymethylbilane + 4 Ammonia (R00084, EC 2.5.1.61). Catalysed by hydroxymethylbilane synthase: hemC (GKN94_10345).
Step 5: Hydroxymethylbilane <=> Uroporphyrinogen III. Hydroxymethylbilane <=> Uroporphyrinogen III + H2O (R03165, EC 4.2.1.75). Catalysed by uroporphyrinogen III methyltransferase / synthase: cobA (GKN94_10350).
Step 6: Uroporphyrinogen III <=> Precorrin 2. 2 S-Adenosyl-L-methionine + Uroporphyrinogen III <=> 2 S-Adenosyl-L-homocysteine + Precorrin 2 (R03194, EC 2.1.1.107). Catalysed by uroporphyrinogen III methyltransferase / synthase: cobA.
Step 7: Precorrin 2 <=> Sirohydrochlorin. Reaction R03947.
Step 8: Sirohydrochlorin <=> Siroheme. Reaction R02864.

Phenylalanine biosynthesis, chorismate => phenylpyruvate => phenylalanine (module M00024, partly present)
Step 1: Chorismate <=> Prephenate (R01715, EC 5.4.99.5). Catalysed by chorismate mutase: aroH (GKN94_02180).
Step 2: Prephenate <=> Phenylpyruvate. Prephenate <=> Phenylpyruvate + H2O + CO2 (R01373, EC 4.2.1.51). Catalysed by prephenate dehydratase: pheA (GKN94_01430).
Step 3: Phenylpyruvate <=> L-Phenylalanine. L-Phenylalanine + 2-Oxoglutarate <=> Phenylpyruvate + L-Glutamate (R00694, EC 2.6.1.9). Catalysed by histidinol-phosphate aminotransferase: hisC.

Ornithine-ammonia cycle (module M00978, partly present)
Step 1: Ammonia <=> L-Glutamine. Reaction R00253.
Step 2: L-Glutamine <=> Carbamoyl phosphate. 2 ATP + L-Glutamine + HCO3- + H2O <=> 2 ADP + Orthophosphate + L-Glutamate + Carbamoyl phosphate (R00575, EC 6.3.5.5). Catalysed by carbamoyl-phosphate synthase large subunit: carB (GKN94_09820); carbamoyl-phosphate synthase small subunit: carA (GKN94_09825).
Step 3: Carbamoyl phosphate <=> L-Citrulline. Carbamoyl phosphate + L-Ornithine <=> Orthophosphate + L-Citrulline (R01398, EC 2.1.3.3). Catalysed by ornithine carbamoyltransferase: argF (GKN94_11645).
Step 4: L-Citrulline <=> N-(L-Arginino)succinate. Reaction R01954.
Step 5: N-(L-Arginino)succinate <=> L-Arginine. N-(L-Arginino)succinate <=> Fumarate + L-Arginine (R01086, EC 4.3.2.1). Catalysed by argininosuccinate lyase: argH (GKN94_01115).
Step 6: L-Arginine <=> CO2 + Ammonia. Reaction R13308.

Further reactions
15-cis-Phytoene <=> all-trans-Phytofluene. 15-cis-Phytoene + Acceptor <=> all-trans-Phytofluene + Reduced acceptor (R09692, EC 1.3.99.28, 1.3.99.29, 1.3.99.31). Catalysed by phytoene desaturase: crtI (GKN94_13445).
all-trans-Phytofluene <=> all-trans-zeta-Carotene. all-trans-Phytofluene + Acceptor <=> all-trans-zeta-Carotene + Reduced acceptor (R04787, EC 1.3.99.28, 1.3.99.29, 1.3.99.31). Catalysed by phytoene desaturase: crtI.
all-trans-zeta-Carotene <=> all-trans-Neurosporene. all-trans-zeta-Carotene + Reduced acceptor + Oxygen <=> all-trans-Neurosporene + 2 H2O + Acceptor (R04798, EC 1.3.99.26, 1.3.99.28, 1.3.99.31). Catalysed by phytoene desaturase: crtI.
all-trans-Neurosporene <=> Lycopene. all-trans-Neurosporene + Reduced acceptor + Oxygen <=> Lycopene + Acceptor + 2 H2O (R04800, EC 1.3.99.26, 1.3.99.31). Catalysed by phytoene desaturase: crtI.
(1R,6R)-6-Hydroxy-2-succinylcyclohexa-2,4-diene-1-carboxylate <=> 2-Succinylbenzoate. 2-Succinylbenzoate + H2O <=> (1R,6R)-6-Hydroxy-2-succinylcyclohexa-2,4-diene-1-carboxylate (R04031, EC 4.2.1.113). Catalysed by o-succinylbenzoate synthase: menC (GKN94_08260).
Glycolate + Oxygen <=> Glyoxylate + Hydrogen peroxide (R00475, EC 1.1.3.15). Catalysed by glycolate dehydrogenase FAD-linked subunit: GKN94_05985; glycolate dehydrogenase FAD-binding subunit: GKN94_05965; glycolate dehydrogenase iron-sulfur subunit: GKN94_05960.
Glyoxylate + L-Glutamate <=> 2-Oxoglutarate + Glycine. Glycine + 2-Oxoglutarate <=> Glyoxylate + L-Glutamate (R00372, EC 2.6.1.44, 2.6.1.-). Catalysed by alanine-glyoxylate transaminase / serine-glyoxylate transaminase / serine-pyruvate transaminase: GKN94_05955; 2-aminoadipate transaminase: GKN94_05930.
L-Serine + Glyoxylate <=> Hydroxypyruvate + Glycine (R00588, EC 2.6.1.45). Catalysed by alanine-glyoxylate transaminase / serine-glyoxylate transaminase / serine-pyruvate transaminase: GKN94_05955.
Glycine <=> Ammonia. Glycine + Tetrahydrofolate + NAD+ <=> 5,10-Methylenetetrahydrofolate + Ammonia + CO2 + NADH + H+ (R01221, EC 1.4.1.27). Catalysed by dihydrolipoyl dehydrogenase: lpdA (GKN94_13955); glycine cleavage system T protein (aminomethyltransferase): gcvT (GKN94_00480); glycine cleavage system H protein: gcvH (GKN94_00485).
2,5-Diamino-6-(5-phospho-D-ribosylamino)pyrimidin-4(3H)-one <=> 5-Amino-6-(5'-phosphoribosylamino)uracil. 2,5-Diamino-6-(5-phospho-D-ribosylamino)pyrimidin-4(3H)-one + H2O <=> 5-Amino-6-(5'-phosphoribosylamino)uracil + Ammonia (R03459, EC 3.5.4.26). Catalysed by diaminohydroxyphosphoribosylaminopyrimidine deaminase / 5-amino-6-(5-phosphoribosylamino)uracil reductase: ribD (GKN94_08555).
5-Amino-6-(5'-phosphoribosylamino)uracil <=> 5-Amino-6-(5'-phospho-D-ribitylamino)uracil. 5-Amino-6-(5'-phospho-D-ribitylamino)uracil + NADP+ <=> 5-Amino-6-(5'-phosphoribosylamino)uracil + NADPH + H+ (R03458, EC 1.1.1.193). Catalysed by diaminohydroxyphosphoribosylaminopyrimidine deaminase / 5-amino-6-(5-phosphoribosylamino)uracil reductase: ribD.
Anthraniloyl-CoA <=> 2-Methylquinolin-4-ol. Anthraniloyl-CoA + 2 Malonyl-CoA <=> 2-Methylquinolin-4-ol + 3 CO2 + 3 CoA (R12049, EC 2.3.1.-). Catalysed by acyl carrier protein: acpP (GKN94_02400).
3-Phosphonopyruvate <=> Phosphonoacetaldehyde. 3-Phosphonopyruvate <=> Phosphonoacetaldehyde + CO2 (R04053, EC 4.1.1.82). Catalysed by phosphonopyruvate decarboxylase: aepY (GKN94_04165).
Dihydroisopentenyldehydrorhodopin <=> Isopentenyldehydrorhodopin. Dihydroisopentenyldehydrorhodopin + Acceptor <=> Isopentenyldehydrorhodopin + Reduced acceptor (R12708, EC 1.3.99.37). Catalysed by 1-hydroxy-2-isopentenylcarotenoid 3,4-desaturase: crtI (GKN94_13460).
Dihydrobisanhydrobacterioruberin <=> Bisanhydrobacterioruberin. Dihydrobisanhydrobacterioruberin + Acceptor <=> Bisanhydrobacterioruberin + Reduced acceptor (R12709, EC 1.3.99.37). Catalysed by 1-hydroxy-2-isopentenylcarotenoid 3,4-desaturase: crtI.
Chorismate <=> Anthranilate. Chorismate + Ammonia <=> Anthranilate + Pyruvate + H2O (R00985, EC 4.1.3.27). Catalysed by anthranilate synthase component I: GKN94_13135.
Chorismate <=> Anthranilate. Chorismate + L-Glutamine <=> Anthranilate + Pyruvate + L-Glutamate (R00986, EC 4.1.3.27). Catalysed by anthranilate synthase component I: GKN94_13135.
Anthranilate <=> N-(5-Phospho-D-ribosyl)anthranilate. N-(5-Phospho-D-ribosyl)anthranilate + Diphosphate <=> Anthranilate + 5-Phospho-alpha-D-ribose 1-diphosphate (R01073, EC 2.4.2.18). Catalysed by anthranilate phosphoribosyltransferase: trpD (GKN94_13145).
1-(2-Carboxyphenylamino)-1-deoxy-D-ribulose 5-phosphate <=> Indoleglycerol phosphate. 1-(2-Carboxyphenylamino)-1-deoxy-D-ribulose 5-phosphate <=> Indoleglycerol phosphate + CO2 + H2O (R03508, EC 4.1.1.48). Catalysed by indole-3-glycerol phosphate synthase: trpC (GKN94_13150).
3-Methyl-2-oxobutanoic acid <=> 2-Dehydropantoate. 5,10-Methylenetetrahydrofolate + 3-Methyl-2-oxobutanoic acid + H2O <=> Tetrahydrofolate + 2-Dehydropantoate (R01226, EC 2.1.2.11). Catalysed by 3-methyl-2-oxobutanoate hydroxymethyltransferase: panB (GKN94_11675).
O-Phospho-L-homoserine <=> L-Threonine. O-Phospho-L-homoserine + H2O <=> L-Threonine + Orthophosphate (R01466, EC 4.2.3.1). Catalysed by threonine synthase: GKN94_10880.
L-Arogenate <=> L-Phenylalanine. L-Arogenate <=> L-Phenylalanine + H2O + CO2 (R00691, EC 4.2.1.51). Catalysed by prephenate dehydratase: pheA.
L-Histidine => Hercynine. L-Histidine + 3 S-Adenosyl-L-methionine + H+ <=> Hercynine + 3 S-Adenosyl-L-homocysteine (R01169, EC 2.1.1.44). Catalysed by L-histidine Nalpha-methyltransferase: egtD (GKN94_10760).
trans,trans-Farnesyl diphosphate <=> di-trans,poly-cis-Undecaprenyl diphosphate. trans,trans-Farnesyl diphosphate + 8 Isopentenyl diphosphate <=> di-trans,poly-cis-Undecaprenyl diphosphate + 8 Diphosphate (R06447, EC 2.5.1.31). Catalysed by undecaprenyl diphosphate synthase: uppS (GKN94_04795).
Acyl-carrier protein + Malonyl-CoA <=> Malonyl-[acyl-carrier protein]. Malonyl-CoA + Acyl-carrier protein <=> CoA + Malonyl-[acyl-carrier protein] (R01626, EC 2.3.1.39). Catalysed by [acyl-carrier-protein] S-malonyltransferase: fabD (GKN94_02410).
Acetate <=> Acetyl-CoA. ATP + Acetate + CoA <=> AMP + Diphosphate + Acetyl-CoA (R00235, EC 6.2.1.1). Catalysed by acetyl-CoA synthetase: acs (GKN94_13520).
Malonyl-CoA <=> Dodecanoyl-[acyl-carrier protein]. Malonyl-CoA + Acetyl-CoA <=> Dodecanoyl-[acyl-carrier protein] (R11671). Catalysed by [acyl-carrier-protein] S-malonyltransferase: fabD.
Pyruvate <=> Phosphoenolpyruvate. ATP + Pyruvate <=> ADP + Phosphoenolpyruvate (R00200, EC 2.7.1.40). Catalysed by pyruvate kinase: pyk (GKN94_09640).
Pyruvate <=> Acetyl-CoA. Pyruvate + CoA + NAD+ <=> Acetyl-CoA + CO2 + NADH + H+ (R00209, EC 1.2.1.104). Catalysed by pyruvate dehydrogenase E1 component subunit alpha: pdhA (GKN94_05215); dihydrolipoyl dehydrogenase: lpdA; pyruvate dehydrogenase E2 component (dihydrolipoyllysine-residue acetyltransferase): GKN94_05230.
Pyruvate <=> Acetyl-CoA. 2 Reduced ferredoxin + Acetyl-CoA + CO2 + 2 H+ <=> 2 Oxidized ferredoxin + Pyruvate + CoA (R01196, EC 1.2.7.1). Catalysed by pyruvate ferredoxin oxidoreductase alpha subunit: porA (GKN94_01210).
L-Tyrosine <=> 3-(4-Hydroxyphenyl)pyruvate. L-Tyrosine + 2-Oxoglutarate <=> 3-(4-Hydroxyphenyl)pyruvate + L-Glutamate (R00734, EC 2.6.1.9). Catalysed by histidinol-phosphate aminotransferase: hisC.
Dimethylallyl diphosphate <=> tRNA containing 6-isopentenyladenosine. Dimethylallyl diphosphate + tRNA adenine <=> Diphosphate + tRNA containing 6-isopentenyladenosine (R01122, EC 2.5.1.75). Catalysed by tRNA dimethylallyltransferase: miaA (GKN94_06585).
Dimethylallyl diphosphate <=> 1-Hydroxy-2-methyl-2-butenyl 4-diphosphate. Dimethylallyl diphosphate + 2 Oxidized ferredoxin + H2O <=> 1-Hydroxy-2-methyl-2-butenyl 4-diphosphate + 2 Reduced ferredoxin + 2 H+ (R08210, EC 1.17.7.4). Catalysed by 4-hydroxy-3-methylbut-2-en-1-yl diphosphate reductase: ispH.
Chorismate <=> 3-[(1-Carboxyvinyl)oxy]benzoate. Chorismate <=> 3-[(1-Carboxyvinyl)oxy]benzoate + H2O (R10666, EC 4.2.1.151). Catalysed by chorismate dehydratase: GKN94_06480.
3-[(1-Carboxyvinyl)oxy]benzoate <=> 6-Amino-6-deoxyfutalosine. S-Adenosyl-L-methionine + 3-[(1-Carboxyvinyl)oxy]benzoate + H2O <=> 6-Amino-6-deoxyfutalosine + L-Methionine + HCO3- (R10667, EC 2.5.1.120). Catalysed by aminodeoxyfutalosine synthase: mqnE (GKN94_06475).
Dehypoxanthine futalosine <=> Cyclic dehypoxanthine futalosine. Dehypoxanthine futalosine + S-Adenosyl-L-methionine <=> Cyclic dehypoxanthine futalosine + 5'-Deoxyadenosine + L-Methionine (R08588, EC 1.21.98.1). Catalysed by cyclic dehypoxanthinyl futalosine synthase: GKN94_06485.
2-Oxoglutarate <=> Succinyl-CoA. 2-Oxoglutarate + CoA + NAD+ <=> Succinyl-CoA + CO2 + NADH + H+ (R08549, EC 1.2.1.105). Catalysed by dihydrolipoyl dehydrogenase: lpdA.
L-Glutamate <=> 2-Oxoglutarate. 2 L-Glutamate + NADP+ <=> L-Glutamine + 2-Oxoglutarate + NADPH + H+ (R00114, EC 1.4.1.13). Catalysed by glutamate synthase (NADPH) small chain: gltD (GKN94_11925).
L-Glutamate <=> L-Glutamyl 5-phosphate. ATP + L-Glutamate <=> ADP + L-Glutamyl 5-phosphate (R00239, EC 2.7.2.11). Catalysed by glutamate 5-kinase: proB (GKN94_01555).
L-Glutamate <=> N-Acetyl-L-glutamate. Acetyl-CoA + L-Glutamate <=> CoA + N-Acetyl-L-glutamate (R00259, EC 2.3.1.1). Catalysed by glutamate N-acetyltransferase / amino-acid N-acetyltransferase: argJ (GKN94_01160).
N-Acetyl-L-glutamate <=> N-Acetyl-L-glutamate 5-phosphate. ATP + N-Acetyl-L-glutamate <=> ADP + N-Acetyl-L-glutamate 5-phosphate (R02649, EC 2.7.2.8). Catalysed by acetylglutamate kinase: argB (GKN94_01155).
3-Phospho-D-glycerate <=> 3-Phospho-D-glyceroyl phosphate. ATP + 3-Phospho-D-glycerate <=> ADP + 3-Phospho-D-glyceroyl phosphate (R01512, EC 2.7.2.3). Catalysed by phosphoglycerate kinase: pgk (GKN94_06595).
3-Phospho-D-glycerate <=> 3-Phosphonooxypyruvate. 3-Phospho-D-glycerate + NAD+ <=> 3-Phosphonooxypyruvate + NADH + H+ (R01513, EC 1.1.1.95). Catalysed by D-3-phosphoglycerate dehydrogenase / 2-oxoglutarate reductase: GKN94_06905, GKN94_10955.
2-(2'-Methylthio)ethylmalic acid <=> 3-(2'-Methylthio)ethylmalic acid (R08620, EC 4.2.1.170). Catalysed by 3-isopropylmalate/(R)-2-methylmalate dehydratase large subunit: leuC.
D-Glycerate <=> 2-Phospho-D-glycerate. D-Glycerate + ATP <=> 2-Phospho-D-glycerate + ADP (R08572, EC 2.7.1.165). Catalysed by glycerate 2-kinase: GKN94_07005.
2-Phospho-D-glycerate <=> 3-Phospho-D-glycerate (R01518, EC 5.4.2.11). Catalysed by 2,3-bisphosphoglycerate-dependent phosphoglycerate mutase: GKN94_03030.
Ammonia <=> L-Glutamine. L-Glutamine + H2O <=> L-Glutamate + Ammonia (R00256, EC 3.5.1.2, 6.3.5.5). Catalysed by carbamoyl-phosphate synthase large subunit: carB; carbamoyl-phosphate synthase small subunit: carA; phosphoribosylformylglycinamidine synthase subunit PurQ / glutaminase: purQ (GKN94_07755).
ATP + Glycerol <=> ADP + sn-Glycerol 3-phosphate (R00847, EC 2.7.1.30). Catalysed by glycerol kinase: glpK (GKN94_00965).
Phosphatidate <=> CDP-diacylglycerol. CTP + Phosphatidate <=> Diphosphate + CDP-diacylglycerol (R01799, EC 2.7.7.41). Catalysed by phosphatidate cytidylyltransferase: GKN94_04800.
1,2-Diacyl-sn-glycerol <=> Phosphatidate. ATP + 1,2-Diacyl-sn-glycerol <=> ADP + Phosphatidate (R02240, EC 2.7.1.107). Catalysed by diacylglycerol kinase (ATP): GKN94_07465.
ADP <=> ATP. ATP + NDP <=> ADP + Nucleoside triphosphate (R00331, EC 2.7.4.6). Catalysed by nucleoside-diphosphate kinase: GKN94_07600.
N-Acetyl-L-glutamate 5-semialdehyde <=> N-Acetyl-L-glutamate 5-phosphate. N-Acetyl-L-glutamate 5-semialdehyde + Orthophosphate + NADP+ <=> N-Acetyl-L-glutamate 5-phosphate + NADPH + H+ (R03443, EC 1.2.1.38). Catalysed by N-acetyl-gamma-glutamyl-phosphate reductase: argC (GKN94_02795).
D-Ribulose 5-phosphate <=> D-Xylulose 5-phosphate (R01529, EC 5.1.3.1). Catalysed by ribulose-phosphate 3-epimerase: rpe (GKN94_01105).
D-Fructose 6-phosphate <=> D-Fructose 1,6-bisphosphate. ATP + D-Fructose 6-phosphate <=> ADP + D-Fructose 1,6-bisphosphate (R00756, EC 2.7.1.11). Catalysed by ATP-dependent phosphofructokinase / diphosphate-dependent phosphofructokinase: GKN94_04715.
D-Glyceraldehyde 3-phosphate <=> 3-Phospho-D-glyceroyl phosphate. D-Glyceraldehyde 3-phosphate + Orthophosphate + NAD+ <=> 3-Phospho-D-glyceroyl phosphate + NADH + H+ (R01061, EC 1.2.1.12). Catalysed by glyceraldehyde 3-phosphate dehydrogenase (phosphorylating): gap (GKN94_11045).
D-Ribose 5-phosphate <=> 5-Phospho-alpha-D-ribose 1-diphosphate. ATP + D-Ribose 5-phosphate <=> AMP + 5-Phospho-alpha-D-ribose 1-diphosphate (R01049, EC 2.7.6.1). Catalysed by ribose-phosphate pyrophosphokinase: prs (GKN94_05155).
D-Ribose 5-phosphate <=> D-Ribulose 5-phosphate (R01056, EC 5.3.1.6). Catalysed by ribose 5-phosphate isomerase B: rpiB (GKN94_08050), rpiB (GKN94_14120).
D-Fructose 6-phosphate <=> D-Fructose 1,6-bisphosphate. Diphosphate + D-Fructose 6-phosphate <=> Orthophosphate + D-Fructose 1,6-bisphosphate (R00764, EC 2.7.1.90). Catalysed by ATP-dependent phosphofructokinase / diphosphate-dependent phosphofructokinase: GKN94_04715.
L-2-Aminoadipate <=> 2-Oxoadipate. L-2-Aminoadipate + 2-Oxoglutarate <=> 2-Oxoadipate + L-Glutamate (R01939, EC 2.6.1.39). Catalysed by 2-aminoadipate transaminase: GKN94_05930.
2-Oxoadipate <=> Glutaryl-CoA. 2-Oxoadipate + CoA + NAD+ <=> Glutaryl-CoA + CO2 + NADH + H+ (R01933, EC 1.2.1.-). Catalysed by dihydrolipoyl dehydrogenase: lpdA.
6-Phospho-D-gluconate <=> D-Ribulose 5-phosphate. 6-Phospho-D-gluconate + NADP+ <=> D-Ribulose 5-phosphate + CO2 + NADPH + H+ (R01528, EC 1.1.1.44). Catalysed by 6-phosphogluconate dehydrogenase: gnd (GKN94_08075).
6-Phospho-D-gluconate <=> D-Ribulose 5-phosphate. 6-Phospho-D-gluconate + NAD+ <=> D-Ribulose 5-phosphate + CO2 + NADH + H+ (R10221, EC 1.1.1.343). Catalysed by 6-phosphogluconate dehydrogenase: gnd.
beta-D-Glucose 6-phosphate <=> D-Glucono-1,5-lactone 6-phosphate. beta-D-Glucose 6-phosphate + NAD+ <=> D-Glucono-1,5-lactone 6-phosphate + NADH + H+ (R10907, EC 1.1.1.388). Catalysed by NAD+ dependent glucose-6-phosphate dehydrogenase: GKN94_13395.
D-Glucono-1,5-lactone <=> D-Gluconic acid. D-Glucono-1,5-lactone + H2O <=> D-Gluconic acid (R01519, EC 3.1.1.17). Catalysed by gluconolactonase: GKN94_11280.
D-Gluconic acid <=> 6-Phospho-D-gluconate. ATP + D-Gluconic acid <=> ADP + 6-Phospho-D-gluconate (R01737, EC 2.7.1.12). Catalysed by gluconokinase: GKN94_08085.
Succinate <=> Succinyl-CoA. ATP + Succinate + CoA <=> ADP + Orthophosphate + Succinyl-CoA (R00405, EC 6.2.1.5). Catalysed by succinyl-CoA synthetase alpha subunit: sucD (GKN94_02000); succinyl-CoA synthetase beta subunit: sucC (GKN94_02005).
Succinate <=> Fumarate. Quinone + Succinate <=> Hydroquinone + Fumarate (R02164, EC 1.3.5.1). Catalysed by succinate dehydrogenase iron-sulfur subunit: sdhB (GKN94_05710), sdhB (GKN94_07505).
L-Threonine <=> Glycine. L-Threonine <=> Glycine + Acetaldehyde (R00751, EC 4.1.2.48). Catalysed by threonine aldolase: ltaE (GKN94_07730).
IMP <=> 1-(5'-Phosphoribosyl)-5-formamido-4-imidazolecarboxamide. IMP + H2O <=> 1-(5'-Phosphoribosyl)-5-formamido-4-imidazolecarboxamide (R01127, EC 3.5.4.10). Catalysed by phosphoribosylaminoimidazolecarboxamide formyltransferase / IMP cyclohydrolase: purH (GKN94_11970).
IMP <=> Xanthosine 5'-phosphate. IMP + NAD+ + H2O <=> Xanthosine 5'-phosphate + NADH + H+ (R01130, EC 1.1.1.205). Catalysed by IMP dehydrogenase: GKN94_11690.
Xanthosine 5'-phosphate <=> Xanthosine. Xanthosine 5'-phosphate + H2O <=> Xanthosine + Orthophosphate (R02719, EC 3.1.3.5). Catalysed by 5'/3'-nucleotidase: surE (GKN94_11665).
Sulfate <=> Adenylyl sulfate. ATP + Sulfate <=> Diphosphate + Adenylyl sulfate (R00529, EC 2.7.7.4). Catalysed by sulfate adenylyltransferase subunit 2: cysD (GKN94_04225).
5-Phosphoribosylamine <=> 5-Phospho-alpha-D-ribose 1-diphosphate. 5-Phosphoribosylamine + Diphosphate + L-Glutamate <=> L-Glutamine + 5-Phospho-alpha-D-ribose 1-diphosphate + H2O (R01072, EC 2.4.2.14). Catalysed by amidophosphoribosyltransferase: purF (GKN94_11980).
alpha-D-Glucose <=> beta-D-Glucose (R01602, EC 5.1.3.3). Catalysed by aldose 1-epimerase: GKN94_13630.
Apo-[acyl-carrier protein] <=> Acyl-carrier protein. CoA + Apo-[acyl-carrier protein] <=> Adenosine 3',5'-bisphosphate + Acyl-carrier protein (R01625, EC 2.7.8.7). Catalysed by holo-[acyl-carrier protein] synthase: acpS (GKN94_05205).
5-Phosphoribosylamine <=> 5'-Phosphoribosylglycinamide. ATP + 5-Phosphoribosylamine + Glycine <=> ADP + Orthophosphate + 5'-Phosphoribosylglycinamide (R04144, EC 6.3.4.13). Catalysed by phosphoribosylamine---glycine ligase: purD (GKN94_06615).
5'-Phosphoribosyl-N-formylglycinamide <=> 2-(Formamido)-N1-(5'-phosphoribosyl)acetamidine. ATP + 5'-Phosphoribosyl-N-formylglycinamide + L-Glutamine + H2O <=> ADP + Orthophosphate + 2-(Formamido)-N1-(5'-phosphoribosyl)acetamidine + L-Glutamate (R04463, EC 6.3.5.3). Catalysed by phosphoribosylformylglycinamidine synthase subunit PurS: purS (GKN94_06640); phosphoribosylformylglycinamidine synthase subunit PurQ / glutaminase: purQ; phosphoribosylformylglycinamidine synthase subunit PurL: purL (GKN94_07760).
5-Carboxyamino-1-(5-phospho-D-ribosyl)imidazole <=> 1-(5-Phospho-D-ribosyl)-5-amino-4-imidazolecarboxylate (R07405, EC 5.4.99.18). Catalysed by 5-(carboxyamino)imidazole ribonucleotide mutase: purE (GKN94_00800).
1-(5'-Phosphoribosyl)-5-amino-4-(N-succinocarboxamide)-imidazole <=> 1-(5'-Phosphoribosyl)-5-amino-4-imidazolecarboxamide. 1-(5'-Phosphoribosyl)-5-amino-4-(N-succinocarboxamide)-imidazole <=> Fumarate + 1-(5'-Phosphoribosyl)-5-amino-4-imidazolecarboxamide (R04559, EC 4.3.2.2). Catalysed by adenylosuccinate lyase: GKN94_06625.
1-(5'-Phosphoribosyl)-5-amino-4-imidazolecarboxamide <=> 1-(5'-Phosphoribosyl)-5-formamido-4-imidazolecarboxamide. 10-Formyltetrahydrofolate + 1-(5'-Phosphoribosyl)-5-amino-4-imidazolecarboxamide <=> Tetrahydrofolate + 1-(5'-Phosphoribosyl)-5-formamido-4-imidazolecarboxamide (R04560, EC 2.1.2.3). Catalysed by phosphoribosylaminoimidazolecarboxamide formyltransferase / IMP cyclohydrolase: purH.
Enzyme N6-(dihydrolipoyl)lysine + NAD+ <=> Enzyme N6-(lipoyl)lysine + NADH + H+ (R07618, EC 1.8.1.4). Catalysed by dihydrolipoyl dehydrogenase: lpdA.

Other genes on the map
plsX (GKN94_10630): phosphate acyltransferase [K03621; EC 2.3.1.274]

Modules complete in this genome
Lysine biosynthesis, DAP aminotransferase pathway, aspartate => lysine (M00527)
Valine/isoleucine biosynthesis, pyruvate => valine / 2-oxobutanoate => isoleucine (M00019)
Shikimate pathway, phosphoenolpyruvate + erythrose-4P => chorismate (M00022)
Histidine biosynthesis, PRPP => histidine (M00026)
Leucine biosynthesis, 2-oxoisovalerate => 2-oxoisocaproate (M00432)
Heme biosynthesis, archaea, siroheme => heme (M00847)
